One subsystem of KBase model GCF_000192745.1, a genome-scale metabolic model of Polymorphum gilvum SL003B-26A1: 58 reactions and 57 genes.
The model file names no subsystems; reactions are grouped by the subsystem or pathway that their identifiers have in BiGG, VMH, KEGG or MetaCyc, so a group may be only a fragment of its pathway.

1. guanosine-3',5'-bis(diphosphate) 3'-diphosphohydrolase, EC 3.1.7.2
   H2O + Guanosine 3',5'-bis(diphosphate) => PPi + GDP  (cytosol)
   Genes: SL003B_RS09610

2. ATP:AMP phosphotransferase, EC 2.7.4.3
   ATP + AMP + H+ <=> 2 ADP  (cytosol)
   Genes: SL003B_RS08905

3. AMP phosphoribohydrolase, EC 3.2.2.4
   H2O + AMP <=> ribose-5-phosphate + Adenine  (cytosol)
   Genes: SL003B_RS17005

4. Adenine aminohydrolase, EC 3.5.4.2
   H2O + H+ + Adenine => NH3 + HYXN  (cytosol)
   Genes: SL003B_RS07375

5. IMP:diphosphate phospho-D-ribosyltransferase, EC 2.4.2.8
   PRPP + HYXN => PPi + H+ + IMP  (cytosol)
   Genes: SL003B_RS00655

6. IMP:L-aspartate ligase (GDP-forming), EC 6.3.4.4
   GTP + L-Aspartate + IMP => Phosphate + GDP + 2 H+ + Adenylosuccinate  (cytosol)
   Genes: SL003B_RS04720

7. N6-(1,2-dicarboxyethyl)AMP AMP-lyase (fumarate-forming), EC 4.3.2.2
   Adenylosuccinate <=> AMP + Fumarate  (cytosol)
   Genes: SL003B_RS08010

8. 1-(5'-Phosphoribosyl)-5-amino-4-(N-succinocarboxamide)-imidazole AMP-lyase, EC 4.3.2.2
   SAICAR <=> H+ + Fumarate + AICAR  (cytosol)
   Genes: SL003B_RS08010

9. 10-Formyltetrahydrofolate:5'-phosphoribosyl-5-amino-4-imidazolecarboxamide formyltransferase, EC 2.1.2.3
   10-Formyltetrahydrofolate + AICAR <=> Tetrahydrofolate + FAICAR  (cytosol)
   Genes: SL003B_RS00755

10. 10-Formyltetrahydrofolate:5'-phosphoribosylglycinamide formyltransferase, EC 2.1.2.2
   10-Formyltetrahydrofolate + GAR <=> H+ + Tetrahydrofolate + N-Formyl-GAR  (cytosol)
   Genes: SL003B_RS12040

11. 5'-Phosphoribosylformylglycinamide:L-glutamine amido-ligase (ADP-forming), EC 6.3.5.3
   H2O + ATP + L-Glutamine + N-Formyl-GAR => ADP + Phosphate + L-Glutamate + H+ + 5'-Phosphoribosylformylglycinamidine  (cytosol)
   Genes: SL003B_RS07965 and SL003B_RS07975 and SL003B_RS07945

12. 2-(Formamido)-N1-(5-phosphoribosyl)acetamidine cyclo-ligase (ADP-forming), EC 6.3.3.1
   ATP + 5'-Phosphoribosylformylglycinamidine <=> ADP + Phosphate + H+ + AIR  (cytosol)
   Genes: SL003B_RS12035

13. IMP 1,2-hydrolase (decyclizing), EC 2.1.2.3, 3.5.4.10
   H2O + IMP <=> FAICAR  (cytosol)
   Genes: SL003B_RS00755

14. Inosine 5'-monophosphate phosphohydrolase, EC 3.1.3.5, 3.1.3.99
   H2O + IMP => Phosphate + Inosine  (cytosol)
   Genes: SL003B_RS09085 and SL003B_RS15630

15. inosine:phosphate alpha-D-ribosyltransferase, EC 2.4.2.1, 2.4.2.15
   Phosphate + Inosine <=> HYXN + Ribose 1-phosphate  (cytosol)
   Genes: SL003B_RS18600

16. hypoxanthine:NAD+ oxidoreductase, EC 1.17.1.4
   H2O + NAD + HYXN <=> NADH + H+ + XAN  (cytosol)
   Genes: (SL003B_RS11370 and SL003B_RS09430) or SL003B_RS11365 or SL003B_RS11365

17. xanthine:NAD+ oxidoreductase, EC 1.1.1.204, 1.17.1.4
   H2O + NAD + XAN => NADH + H+ + Urate  (cytosol)
   Genes: SL003B_RS11365 and SL003B_RS11370 and SL003B_RS09430

18. XMP:pyrophosphate phosphoribosyltransferase, EC 2.4.2.22, 2.4.2.8
   PRPP + XAN => PPi + H+ + XMP  (cytosol)
   Genes: SL003B_RS00655 or SL003B_RS08185

19. Xanthosine-5'-phosphate:L-glutamine amido-ligase (AMP-forming), EC 6.3.5.2
   H2O + ATP + L-Glutamine + XMP => PPi + AMP + L-Glutamate + 3 H+ + GMP  (cytosol)
   Genes: SL003B_RS12265

20. Guanosine 5'-monophosphate phosphohydrolase, EC 3.1.3.5
   H2O + GMP => Phosphate + Guanosine  (cytosol)
   Genes: SL003B_RS09085 and SL003B_RS15630

21. guanosine:phosphate alpha-D-ribosyltransferase, EC 2.4.2.1, 2.4.2.15
   Phosphate + Guanosine <=> Guanine + Ribose 1-phosphate  (cytosol)
   Genes: SL003B_RS18600

22. GMP:diphosphate 5-phospho-alpha-D-ribosyltransferase, EC 2.4.2.22, 2.4.2.7, 2.4.2.8
   PRPP + Guanine => PPi + H+ + GMP  (cytosol)
   Genes: SL003B_RS00655 or SL003B_RS08185

23. ATP:GMP phosphotransferase, EC 2.7.4.8
   ATP + H+ + GMP <=> ADP + GDP  (cytosol)
   Genes: SL003B_RS02100 and SL003B_RS12110

24. Deoxyguanosine:orthophosphate ribosyltransferase, EC 2.4.2.1, 2.4.2.4
   Phosphate + Deoxyguanosine <=> Guanine + deoxyribose-1-phosphate  (cytosol)
   Genes: SL003B_RS18600

25. Guanine aminohydrolase, EC 3.5.4.3
   H2O + H+ + Guanine => NH3 + XAN  (cytosol)
   Genes: SL003B_RS04000

26. Xanthosine:orthophosphate ribosyltransferase, EC 2.4.2.-, 2.4.2.1
   Phosphate + Xanthosine <=> XAN + Ribose 1-phosphate  (cytosol)
   Genes: SL003B_RS18600

27. Adenosine:phosphate alpha-D-ribosyltransferase, EC 2.4.2.1
   Phosphate + Adenosine <=> Adenine + Ribose 1-phosphate  (cytosol)
   Genes: SL003B_RS18600

28. AMP:diphosphate phospho-D-ribosyltransferase, EC 2.4.2.7, 2.4.2.8
   PRPP + Adenine => PPi + AMP + H+  (cytosol)
   Genes: SL003B_RS05950

29. Deoxyadenosine:orthophosphate ribosyltransferase, EC 2.4.2.1
   Phosphate + Deoxyadenosine <=> Adenine + deoxyribose-1-phosphate  (cytosol)
   Genes: SL003B_RS18600

30. Deoxyinosine:orthophosphate ribosyltransferase, EC 2.4.2.1, 2.4.2.4
   Phosphate + Deoxyinosine <=> HYXN + deoxyribose-1-phosphate  (cytosol)
   Genes: SL003B_RS18600

31. Xanthosine 5'-phosphate phosphohydrolase, EC 3.1.3.5
   H2O + XMP => Phosphate + Xanthosine  (cytosol)
   Genes: SL003B_RS09085 and SL003B_RS15630

32. IMP:NAD+ oxidoreductase, EC 1.1.1.205
   H2O + NAD + IMP <=> NADH + H+ + XMP  (cytosol)
   Genes: SL003B_RS12285 and SL003B_RS08265

33. 1-(5-Phospho-D-ribosyl)-5-amino-4-imidazolecarboxylate carboxy-lyase, EC 4.1.1.21
   H+ + 5'-Phosphoribosyl-4-carboxy-5-aminoimidazole => CO2 + AIR  (cytosol)
   Genes: (SL003B_RS04480 and SL003B_RS04475) or SL003B_RS04475 or SL003B_RS04480

34. 2'-Deoxyguanosine 5'-monophosphate phosphohydrolase, EC 3.1.3.5
   H2O + dGMP => Phosphate + Deoxyguanosine  (cytosol)
   Genes: SL003B_RS09085 and SL003B_RS15630

35. dGTP triphosphohydrolase, EC 3.1.5.1
   H2O + dGTP <=> Deoxyguanosine + Triphosphate  (cytosol)
   Genes: SL003B_RS11870

36. (S)-Ureidoglycolate:NADP+ oxidoreductase, EC 1.1.1.154
   NADP + Ureidoglycolate <=> NADPH + H+ + Oxalurate  (cytosol)
   Genes: SL003B_RS14100

37. (S)-Ureidoglycolate:NAD+ oxidoreductase, EC 1.1.1.154, 1.1.1.350
   NAD + Ureidoglycolate <=> NADH + H+ + Oxalurate  (cytosol)
   Genes: SL003B_RS14100

38. rxn04457
   5-Hydroxy-2-oxo-4-ureido-2,5-dihydro-1H-imidazole-5-carboxylate => CO2 + (R)-Allantoin  (cytosol)

39. 5-phosphoribosylamine:diphosphate phospho-alpha-D-ribosyltransferase (glutamate-amidating), EC 2.4.2.14
   H2O + L-Glutamine + PRPP => PPi + L-Glutamate + H+ + 5-Phosphoribosylamine  (cytosol)
   Genes: SL003B_RS12180

40. 5-Phospho-D-ribosylamine:glycine ligase (ADP-forming), EC 6.3.4.13
   ATP + Glycine + 5-Phosphoribosylamine => ADP + Phosphate + H+ + GAR  (cytosol)

41. ATP:GDP phosphotransferase, EC 2.7.4.6
   ATP + GDP <=> ADP + GTP  (cytosol)
   Genes: SL003B_RS12050

42. Adenosine 5'-monophosphate phosphohydrolase, EC 3.1.3.5
   H2O + AMP => Phosphate + Adenosine  (cytosol)
   Genes: SL003B_RS09085 and SL003B_RS15630

43. Adenosine aminohydrolase, EC 3.5.4.4
   H2O + H+ + Adenosine => NH3 + Inosine  (cytosol)
   Genes: SL003B_RS18575

44. ATP:(d)GMP phosphotransferase, EC 2.7.4.12, 2.7.4.8
   ATP + H+ + dGMP <=> ADP + dGDP  (cytosol)
   Genes: SL003B_RS02100 and SL003B_RS12110

45. ATP:dGDP phosphotransferase, EC 2.7.4.6
   ATP + dGDP <=> ADP + dGTP  (cytosol)
   Genes: SL003B_RS12050

46. 1-(5-Phosphoribosyl)-5-amino-4-carboxyimidazole:L-aspartate ligase (ADP-forming), EC 6.3.2.6
   ATP + L-Aspartate + 5'-Phosphoribosyl-4-carboxy-5-aminoimidazole => ADP + Phosphate + H+ + SAICAR  (cytosol)
   Genes: SL003B_RS07980

47. ATP:IDP phosphotransferase, EC 2.7.4.6
   ATP + IDP <=> ADP + ITP  (cytosol)
   Genes: SL003B_RS12050

48. 2'-Deoxyadenosine 5'-diphosphate:oxidized-thioredoxin 2'-oxidoreductase, EC 1.17.4.1
   ADP + trdrd => H2O + dADP + trdox  (cytosol)
   Genes: SL003B_RS07330 and SL003B_RS07325

49. ATP:dAMP phosphotransferase, EC 2.7.4.11, 2.7.4.3
   ATP + H+ + dAMP <=> ADP + dADP  (cytosol)
   Genes: SL003B_RS08905

50. ATP:dADP phosphotransferase, EC 2.7.4.6
   ATP + dADP <=> ADP + dATP  (cytosol)
   Genes: SL003B_RS12050

51. ATP:sulfate adenylyltransferase, EC 2.7.7.4
   ATP + Sulfate <=> PPi + APS  (cytosol)
   Genes: (SL003B_RS13655 and SL003B_RS15355) or (SL003B_RS15350 and SL003B_RS13650)

52. ATP:adenylylsulfate 3'-phosphotransferase, EC 2.7.1.25
   ATP + APS <=> ADP + 3-phosphoadenylylsulfate + H+  (cytosol)
   Genes: SL003B_RS15350 and SL003B_RS13650

53. ATP:GTP 3'-diphosphotransferase, EC 2.7.6.5
   ATP + GTP <=> AMP + 2 H+ + Guanosine 5'-triphosphate,3'-diphosphate  (cytosol)
   Genes: SL003B_RS09610

54. ATP diphosphate-lyase (cyclizing; 3',5'-cyclic-AMP-forming), EC 4.6.1.1
   ATP => PPi + H+ + cAMP  (cytosol)
   Genes: (SL003B_RS22445 and SL003B_RS03935 and SL003B_RS10095 and SL003B_RS13500 and SL003B_RS14565 and SL003B_RS09190 and SL003B_RS13030 and SL003B_RS02150 and SL003B_RS09985) or (SL003B_RS22445 and SL003B_RS10095 and SL003B_RS14565 and SL003B_RS13500 and SL003B_RS09985 and SL003B_RS09190 and SL003B_RS13030 and SL003B_RS02150 and SL003B_RS03935)

55. Urea amidohydrolase, EC 3.5.1.5
   H2O + 2 H+ + Urea => CO2 + 2 NH3  (cytosol)
   Genes: (SL003B_RS00540 and SL003B_RS00530 and SL003B_RS00545) or (SL003B_RS00510 and SL003B_RS00550 and SL003B_RS00505 and SL003B_RS00515)

56. 2'-Deoxyadenosine 5'-monophosphate phosphohydrolase, EC 3.1.3.5
   H2O + dAMP => Phosphate + Deoxyadenosine  (cytosol)
   Genes: SL003B_RS09085 and SL003B_RS15630

57. Deoxyadenosine aminohydrolase, EC 3.5.4.4
   H2O + H+ + Deoxyadenosine => NH3 + Deoxyinosine  (cytosol)
   Genes: SL003B_RS18575

58. 2'-Deoxyguanosine 5'-diphosphate:oxidized-thioredoxin 2'-oxidoreductase, EC 1.17.4.1
   GDP + trdrd => H2O + dGDP + trdox  (cytosol)
   Genes: SL003B_RS07330 and SL003B_RS07325

Subsystem: Purine metabolism